One subsystem of PlantCoreMetabolism v1.3.0 (lisa-schoenherr/BHAC_C3_C4_model), a genome-scale metabolic model of an organism or community that the file does not name: 4 reactions.

reaction | equation | compartment | EC | gene rule | PMID
PHOSPHOGLUCMUT-RXN:|Phosphoglucomutase| | GLC-1-P <-> GLC-6-P | plastid | 5.4.2.2 | - | -
PHOSPHOGLUCMUT-RXN:|Phosphoglucomutase| | GLC-1-P <-> GLC-6-P | cytoplasm | 5.4.2.2 | - | -
GLUCOKIN-RXN:Glucokinase | beta-D-Glucose + ATP -> 0.85 H+ + GLC-6-P + ADP | cytoplasm | 2.7.1.2 | - | -
GLUCOKIN-RXN:Glucokinase | beta-D-Glucose + ATP -> 0.9 H+ + GLC-6-P + ADP | plastid | 2.7.1.2 | - | -

Subsystem: glycogendegradationI